CoA synthesis in Escherichia coli JB1 95
Subsystem of AGORA2 Escherichia coli JB1 95, a genome-scale metabolic model of Escherichia coli JB1 95, version 2.01. It holds 13 reactions and 11 genes.

reaction | equation | compartment | EC | gene rule | PMID
r0578: ATP:Pantothenate 4-Phosphotransferase | ATP + pantetheine <=> ADP + H+ + Pantetheine 4-phosphate | cytosol | 2.7.1.33 | 869682.4.2532_7.peg | -
PTPAT: Phosphopantetheine Adenylyltransferase (Ec 2.7.7.3) | ATP + H+ + Pantetheine 4-phosphate => Dephospho-CoA + Diphosphate | cytosol | - | 869682.4.5498_15.peg | -
DPCOAK: Dephospho Coenzyme A Kinase | ATP + Dephospho-CoA => ADP + CoA + H+ | cytosol | 2.7.1.24 | 869682.4.4762_12.peg | -
2DHPL: 2 dehydropantoate formaldehyde lyase 3 methyl 2 oxobutanoate forming | 2-Dehydropantoate <=> 3-methyl-2-oxobutanoate + formaldehyde | cytosol | - | ECJB195_RS09330 | -
MOHMT: 3-methyl-2-oxobutanoate hydroxymethyltransferase | 3-methyl-2-oxobutanoate + H2O + 5,10-Methylenetetrahydrofolate => 2-Dehydropantoate + 5,6,7,8-Tetrahydrofolate | cytosol | 2.1.2.11 | 869682.4.4793.peg | -
DPR: 2-dehydropantoate 2-reductase | 2-Dehydropantoate + H+ + NADPH => NADP+ + (R)-Pantoate | cytosol | 1.1.1.169 | 869682.4.5187.peg | -
PANTS: pantothenate synthase | beta-alanine + ATP + (R)-Pantoate => AMP + H+ + (R)-Pantothenate + Diphosphate | cytosol | 6.3.2.1 | 869682.4.4792.peg | -
PNTK: Pantothenate Kinase | ATP + (R)-Pantothenate => D-4-Phosphopantothenate + ADP + H+ | cytosol | 2.7.1.33 | 869682.4.2532_7.peg | -
PPNCL3: Phosphopantothenate-Cysteine Ligase | D-4-Phosphopantothenate + ATP + L-cysteine => N-((R)-4-Phosphopantothenoyl)-L-cysteine + AMP + H+ + Diphosphate | cytosol | 6.3.2.-, 6.3.2.5 | ECJB195_RS00225 | -
PPCDC: Phosphopantothenoylcysteine Decarboxylase | N-((R)-4-Phosphopantothenoyl)-L-cysteine + H+ => CO2 + Pantetheine 4-phosphate | cytosol | 4.1.1.36 | 869682.4.5493.peg | -
r0671: (R)-4-Phosphopantothenate:L-Cysteine Ligase Ec:6.3.2.5 | D-4-Phosphopantothenate + CTP + L-cysteine => N-((R)-4-Phosphopantothenoyl)-L-cysteine + CMP + H+ + Diphosphate | cytosol | 6.3.2.5 | 869682.4.5493.peg | -
ACPS1: acyl-carrier protein synthase | apoprotein + CoA => acyl carrier protein + H+ + adenosine 3,5-bismonophosphate(4-) | cytosol | 2.7.8.7 | ECJB195_RS18865 | -
ACPpds: [acyl-carrier-protein] phosphodiesterase | acyl carrier protein + H2O => apoprotein + H+ + Pantetheine 4-phosphate | cytosol | 3.1.4.14 | ECJB195_RS01835 | -

Genes: ECJB195_RS09330, ECJB195_RS18865, ECJB195_RS01835, 869682.4.4762_12.peg, 869682.4.5187.peg, 869682.4.4793.peg, 869682.4.4792.peg, 869682.4.2532_7.peg, 869682.4.5493.peg, ECJB195_RS00225, 869682.4.5498_15.peg